Organism: Rattus norvegicus
Category: Metabolic

Reactions
1. NADH + Dihydroxyacetone phosphate + Hydrogen Ion => NAD + Glycerol 3-phosphate; catalyst: Glycerol-3-phosphate dehydrogenase [NAD(+)], cytoplasmic (Gpd1l)
2. Palmityl-CoA + Glycerol 3-phosphate => Coenzyme A + LPA(16:0/0:0); catalyst: Glycerol-3-phosphate acyltransferase 2, mitochondrial (Gpat2)
3. Transport: LPA(16:0/0:0) [Mitochondrial Outer Membrane] => LPA(16:0/0:0) [Endoplasmic Reticulum Membrane]
4. LPA(16:0/0:0) + Erucoyl-CoA => Coenzyme A + PA(16:0/22:1(13Z)); catalyst: 1-acylglycerol-3-phosphate O-acyltransferase 1
5. Water + PA(16:0/22:1(13Z)) => DG(16:0/22:1(13Z)/0:0) + Phosphate; catalyst: Lipin 2
6. DG(16:0/22:1(13Z)/0:0) + Nervonoyl-CoA => Coenzyme A + TG(16:0/22:1(13Z)/24:1(15Z)); catalyst: Diacylglycerol O-acyltransferase (Dgat1)

Linked pathways
Glycolysis via Dihydroxyacetone phosphate

Proteins
Glycerol-3-phosphate dehydrogenase [NAD(+)] (Gpd1l, D3ZAP9); Glycerol-3-phosphate acyltransferase 2, mitochondrial (Gpat2, D3ZI76); 1-acylglycerol-3-phosphate O-acyltransferase 1; Lipin 2; Diacylglycerol O-acyltransferase 1 (Dgat1, Q9ERM3)

Metabolites
Coenzyme A; DG(16:0/22:1(13Z)/0:0); Dihydroxyacetone phosphate; Erucoyl-CoA; Glycerol 3-phosphate; Hydrogen Ion; LPA(16:0/0:0); NAD; NADH; Nervonoyl-CoA; PA(16:0/22:1(13Z)); Palmityl-CoA; Phosphate; TG(16:0/22:1(13Z)/24:1(15Z)); Water

Description
A triglyceride (TG, triacylglycerol, TAG, or triacylglyceride) is an ester derived from glycerol and three fatty acids. Triglycerides are the main constituents of body fat in humans and other animals, as well as vegetable fat. They are also present in the blood to enable the bidirectional transference of adipose fat and blood glucose from the liver, and are a major component of human skin oils (Wikipedia). De novo biosynthesis of triglycerides is also known as the phosphatidic acid pathway, and it is mainly associated with the liver and adipose tissue. All membrane-localized enzymes are coloured dark green in the image. First, dihydroxyacetone phosphate (or glycerone phosphate) from glycolysis is used by the cytosolic enzyme glycerol-3-phosphate dehydrogenase [NAD(+)] to synthesize sn-glycerol 3-phosphate. Second, the mitochondrial outer membrane enzyme glycerol-3-phosphate acyltransferase esterifies an acyl-group to the sn-1 position of sn-glycerol 3-phosphate to form 1-acyl-sn-glycerol 3-phosphate (lysophosphatidic acid or LPA). The next three steps are localized to the endoplasmic reticulum membrane. The enzyme 1-acyl-sn-glycerol-3-phosphate acyltransferase converts LPA into phosphatidic acid (1,2-diacyl-sn-glycerol 3-phosphate) by esterifying an acyl-group to the sn-2 position of the glycerol backbone. Next, magnesium-dependent phosphatidate phosphatase catalyzes the conversion of phosphatidic acid into diacylglycerol. Last, the enzyme diacylglycerol O-acyltransferase synthesizes triacylglycerol from diacylglycerol and a fatty acyl-CoA.

Pathway: De Novo Triacylglycerol Biosynthesis TG(16:0/22:1(13Z)/24:1(15Z)) (SMP0089456, PW090476)